# Carbon metabolism - Aphis gossypii (cotton aphid)
KEGG pathway ags01200
Organism: Aphis gossypii (cotton aphid) (Eukaryotes > Animals > Insects > other Insecta)
Projected from a reference pathway through KEGG orthologs, so not all of it need apply to this organism.
Class: Pathway map

[Pentose phosphate pathway (Pentose phosphate cycle) (module M00004, complete in this genome)]
Step 1: beta-D-Glucose 6-phosphate => D-Glucono-1,5-lactone 6-phosphate. beta-D-Glucose 6-phosphate + NADP+ <=> D-Glucono-1,5-lactone 6-phosphate + NADPH + H+ (R02736, EC 1.1.1.363, 1.1.1.49). Catalysed by glucose-6-phosphate 1-dehydrogenase: Zw (114125017). Alternatively: beta-D-Glucose 6-phosphate + NAD+ <=> D-Glucono-1,5-lactone 6-phosphate + NADH + H+ (R10907, EC 1.1.1.363). Catalysed by glucose-6-phosphate 1-dehydrogenase: Zw.
Step 2: D-Glucono-1,5-lactone 6-phosphate => 6-Phospho-D-gluconate. D-Glucono-1,5-lactone 6-phosphate + H2O <=> 6-Phospho-D-gluconate (R02035, EC 3.1.1.31). Catalysed by 6-phosphogluconolactonase: 114123394.
Step 3: 6-Phospho-D-gluconate => D-Ribulose 5-phosphate. 6-Phospho-D-gluconate + NADP+ <=> D-Ribulose 5-phosphate + CO2 + NADPH + H+ (R01528, EC 1.1.1.44). Catalysed by 6-phosphogluconate dehydrogenase: Pgd (114124401). Alternatively: 6-Phospho-D-gluconate + NAD+ <=> D-Ribulose 5-phosphate + CO2 + NADH + H+ (R10221, EC 1.1.1.343). Catalysed by 6-phosphogluconate dehydrogenase: Pgd.
Step 4: D-Ribulose 5-phosphate <=> D-Xylulose 5-phosphate (R01529, EC 5.1.3.1). Catalysed by ribulose-phosphate 3-epimerase: Rpe (114126335).
Step 5: From the product of step 3: D-Ribulose 5-phosphate <=> D-Ribose 5-phosphate. D-Ribose 5-phosphate <=> D-Ribulose 5-phosphate (R01056, EC 5.3.1.6). Catalysed by ribose 5-phosphate isomerase A: Rpi (114126660).
Step 6: D-Ribose 5-phosphate + D-Xylulose 5-phosphate <=> Sedoheptulose 7-phosphate + D-Glyceraldehyde 3-phosphate. Sedoheptulose 7-phosphate + D-Glyceraldehyde 3-phosphate <=> D-Ribose 5-phosphate + D-Xylulose 5-phosphate (R01641, EC 2.2.1.1). Catalysed by transketolase: 114128609.
Step 7: Sedoheptulose 7-phosphate + D-Glyceraldehyde 3-phosphate <=> D-Erythrose 4-phosphate + D-Fructose 6-phosphate (R08575, EC 2.2.1.2). Catalysed by transaldolase: Taldo (114125169).
Step 8: D-Erythrose 4-phosphate + D-Xylulose 5-phosphate <=> D-Fructose 6-phosphate + D-Glyceraldehyde 3-phosphate. D-Fructose 6-phosphate + D-Glyceraldehyde 3-phosphate <=> D-Erythrose 4-phosphate + D-Xylulose 5-phosphate (R01067, EC 2.2.1.1). Catalysed by transketolase: 114128609.
Step 9: D-Fructose 6-phosphate <=> alpha-D-Glucose 6-phosphate. alpha-D-Glucose 6-phosphate <=> D-Fructose 6-phosphate (R13199, EC 5.3.1.9). Catalysed by glucose-6-phosphate isomerase: Pgi (114121412).
Step 10: alpha-D-Glucose 6-phosphate <=> beta-D-Glucose 6-phosphate (R02739, EC 5.3.1.9). Catalysed by glucose-6-phosphate isomerase: Pgi.

[Glycolysis (Embden-Meyerhof pathway), glucose => pyruvate (module M00001, complete in this genome)]
Step 1: alpha-D-Glucose => alpha-D-Glucose 6-phosphate. ATP + alpha-D-Glucose <=> ADP + alpha-D-Glucose 6-phosphate (R01786, EC 2.7.1.1). Catalysed by hexokinase: 114130624, 114131288, Hex-A (126550295).
Step 2: alpha-D-Glucose 6-phosphate <=> D-Fructose 6-phosphate. Reaction R13199 (Pgi), as in step 9 of module M00004.
Step 3: D-Fructose 6-phosphate => D-Fructose 1,6-bisphosphate. ATP + D-Fructose 6-phosphate <=> ADP + D-Fructose 1,6-bisphosphate (R00756, EC 2.7.1.11). Catalysed by 6-phosphofructokinase 1: Pfk (114127082), 114133066.
Step 4: D-Fructose 1,6-bisphosphate <=> Glycerone phosphate + D-Glyceraldehyde 3-phosphate (R01068, EC 4.1.2.13). Catalysed by fructose-bisphosphate aldolase, class I: Ald1 (114132634).
Step 5: Glycerone phosphate <=> D-Glyceraldehyde 3-phosphate. D-Glyceraldehyde 3-phosphate <=> Glycerone phosphate (R01015, EC 5.3.1.1). Catalysed by triosephosphate isomerase (TIM): Tpi (114127894).
Step 6: D-Glyceraldehyde 3-phosphate <=> 3-Phospho-D-glyceroyl phosphate. D-Glyceraldehyde 3-phosphate + Orthophosphate + NAD+ <=> 3-Phospho-D-glyceroyl phosphate + NADH + H+ (R01061, EC 1.2.1.12). Catalysed by glyceraldehyde 3-phosphate dehydrogenase (phosphorylating): 114124893, 114130423.
Step 7: 3-Phospho-D-glyceroyl phosphate <=> 3-Phospho-D-glycerate. ATP + 3-Phospho-D-glycerate <=> ADP + 3-Phospho-D-glyceroyl phosphate (R01512, EC 2.7.2.3). Catalysed by phosphoglycerate kinase: Pgk (114125914).
Step 8: 3-Phospho-D-glycerate <=> 2-Phospho-D-glycerate. 2-Phospho-D-glycerate <=> 3-Phospho-D-glycerate (R01518, EC 5.4.2.11). Catalysed by 2,3-bisphosphoglycerate-dependent phosphoglycerate mutase: 114124209, 114125986, 114126360.
Step 9: 2-Phospho-D-glycerate <=> Phosphoenolpyruvate. 2-Phospho-D-glycerate <=> Phosphoenolpyruvate + H2O (R00658, EC 4.2.1.11). Catalysed by enolase 1/2/3: 114120306, 114120372.
Step 10: Phosphoenolpyruvate => Pyruvate. ATP + Pyruvate <=> ADP + Phosphoenolpyruvate (R00200, EC 2.7.1.40). Catalysed by pyruvate kinase: 114125170, 114131414, 114131556.

[Citrate cycle (TCA cycle, Krebs cycle) (module M00009, complete in this genome)]
Step 1: Acetyl-CoA + Oxaloacetate <=> Citrate. Citrate + CoA <=> Acetyl-CoA + H2O + Oxaloacetate (R00351, EC 2.3.3.1). Catalysed by citrate synthase: kdn (114121795).
Step 2: Citrate => Isocitrate. Citrate <=> cis-Aconitate + H2O (R01325, EC 4.2.1.3). Catalysed by aconitate hydratase: 114124016, 114125834, 126550309, 126550310. Then: Isocitrate <=> cis-Aconitate + H2O (R01900, EC 4.2.1.3). Catalysed by aconitate hydratase: 114124016, 114125834, 126550309, 126550310. Alternatively: Citrate <=> Isocitrate (R01324, EC 4.2.1.3). Catalysed by aconitate hydratase: 114124016, 114125834, 126550309, 126550310.
Step 3: Isocitrate => 2-Oxoglutarate. Isocitrate + NADP+ <=> Oxalosuccinate + NADPH + H+ (R01899, EC 1.1.1.42). Catalysed by isocitrate dehydrogenase: 114119155, Idh (114129676). Then: Oxalosuccinate <=> 2-Oxoglutarate + CO2 (R00268, EC 1.1.1.42). Catalysed by isocitrate dehydrogenase: 114119155, Idh. Alternatively: Isocitrate + NADP+ <=> 2-Oxoglutarate + CO2 + NADPH + H+ (R00267, EC 1.1.1.42). Catalysed by isocitrate dehydrogenase: 114119155, Idh. Alternatively: Isocitrate + NAD+ <=> 2-Oxoglutarate + CO2 + NADH + H+ (R00709, EC 1.1.1.41). Catalysed by isocitrate dehydrogenase (NAD+): Idh3g (114121534), Idh3a (114123172), 114130477.
Step 4: 2-Oxoglutarate + Enzyme N6-(lipoyl)lysine => [Dihydrolipoyllysine-residue succinyltransferase] S-succinyldihydrolipoyllysine. 2-Oxoglutarate + Thiamin diphosphate <=> 3-Carboxy-1-hydroxypropyl-ThPP + CO2 (R00621, EC 1.2.4.2). Catalysed by 2-oxoglutarate dehydrogenase E1 component: Nc73EF (114132765). Then: 3-Carboxy-1-hydroxypropyl-ThPP + Enzyme N6-(lipoyl)lysine <=> [Dihydrolipoyllysine-residue succinyltransferase] S-succinyldihydrolipoyllysine + Thiamin diphosphate (R03316, EC 1.2.4.2). Catalysed by 2-oxoglutarate dehydrogenase E1 component: Nc73EF. Alternatively: 2-Oxoglutarate + Enzyme N6-(lipoyl)lysine <=> [Dihydrolipoyllysine-residue succinyltransferase] S-succinyldihydrolipoyllysine + CO2 (R01700, EC 1.2.4.2). Catalysed by 2-oxoglutarate dehydrogenase E1 component: Nc73EF.
Step 5: [Dihydrolipoyllysine-residue succinyltransferase] S-succinyldihydrolipoyllysine => Succinyl-CoA + Enzyme N6-(dihydrolipoyl)lysine. Succinyl-CoA + Enzyme N6-(dihydrolipoyl)lysine <=> CoA + [Dihydrolipoyllysine-residue succinyltransferase] S-succinyldihydrolipoyllysine (R02570, EC 2.3.1.61). Catalysed by 2-oxoglutarate dehydrogenase E2 component (dihydrolipoamide succinyltransferase): 114130770.
Step 6: Enzyme N6-(dihydrolipoyl)lysine => Enzyme N6-(lipoyl)lysine. Enzyme N6-(dihydrolipoyl)lysine + NAD+ <=> Enzyme N6-(lipoyl)lysine + NADH + H+ (R07618, EC 1.8.1.4). Catalysed by dihydrolipoyl dehydrogenase: 114120659.
Step 7: Succinyl-CoA <=> Succinate. GTP + Succinate + CoA <=> GDP + Orthophosphate + Succinyl-CoA (R00432, EC 6.2.1.4). Catalysed by succinyl-CoA synthetase alpha subunit: Scsalpha1 (114124358); succinyl-CoA synthetase beta subunit: ScsbetaA (114126540), 126551592, 126554880, 126555719. Alternatively: ITP + Succinate + CoA <=> IDP + Orthophosphate + Succinyl-CoA (R00727, EC 6.2.1.4). Catalysed by succinyl-CoA synthetase alpha subunit: Scsalpha1; succinyl-CoA synthetase beta subunit: ScsbetaA, 126551592, 126554880, 126555719.
Step 8: Succinate <=> Fumarate. Quinone + Succinate <=> Hydroquinone + Fumarate (R02164, EC 1.3.5.1). Catalysed by succinate dehydrogenase (ubiquinone) flavoprotein subunit: SdhA (114131668); succinate dehydrogenase (ubiquinone) iron-sulfur subunit: 114119082; succinate dehydrogenase (ubiquinone) cytochrome b560 subunit: 114124407; succinate dehydrogenase (ubiquinone) membrane anchor subunit: SdhD (114125600).
Step 9: Fumarate <=> (S)-Malate. (S)-Malate <=> Fumarate + H2O (R01082, EC 4.2.1.2). Catalysed by fumarate hydratase, class II: 114132905.
Step 10: (S)-Malate <=> Oxaloacetate. (S)-Malate + NAD+ <=> Oxaloacetate + NADH + H+ (R00342, EC 1.1.1.37). Catalysed by malate dehydrogenase: Mdh1 (114126714); malate dehydrogenase: Mdh2 (114126059).

[Glycine cleavage system (module M00621, complete in this genome)]
Step 1: Glycine + Lipoylprotein <=> [Protein]-S8-aminomethyldihydrolipoyllysine + CO2 (R03425, EC 1.4.4.2). Catalysed by glycine cleavage system P protein (glycine dehydrogenase): 114121806.
Step 2: [Protein]-S8-aminomethyldihydrolipoyllysine + Tetrahydrofolate <=> Dihydrolipoylprotein + 5,10-Methylenetetrahydrofolate + Ammonia (R04125, EC 2.1.2.10). Catalysed by glycine cleavage system T protein (aminomethyltransferase): 114129146.
Step 3: Dihydrolipoylprotein => Lipoylprotein. Dihydrolipoylprotein + NAD+ <=> Lipoylprotein + NADH + H+ (R03815, EC 1.8.1.4). Catalysed by dihydrolipoyl dehydrogenase: 114120659.
Step 4: From the substrate of step 2: Glycine + Tetrahydrofolate => Ammonia + 5,10-Methylenetetrahydrofolate. Glycine + Tetrahydrofolate + NAD+ <=> 5,10-Methylenetetrahydrofolate + Ammonia + CO2 + NADH + H+ (R01221, EC 1.4.1.27). Catalysed by glycine cleavage system P protein (glycine dehydrogenase): 114121806; dihydrolipoyl dehydrogenase: 114120659; glycine cleavage system T protein (aminomethyltransferase): 114129146; glycine cleavage system H protein: ppl (114125257).

[Serine biosynthesis, glycerate-3P => serine (module M00020, complete in this genome)]
Step 1: 3-Phospho-D-glycerate => 3-Phosphonooxypyruvate. 3-Phospho-D-glycerate + NAD+ <=> 3-Phosphonooxypyruvate + NADH + H+ (R01513, EC 1.1.1.95). Catalysed by D-3-phosphoglycerate dehydrogenase / 2-oxoglutarate reductase: 114121786.
Step 2: 3-Phosphonooxypyruvate => O-Phospho-L-serine. O-Phospho-L-serine + 2-Oxoglutarate <=> 3-Phosphonooxypyruvate + L-Glutamate (R04173, EC 2.6.1.52). Catalysed by phosphoserine aminotransferase: 114131431.
Step 3: O-Phospho-L-serine => L-Serine. O-Phospho-L-serine + H2O <=> L-Serine + Orthophosphate (R00582, EC 3.1.3.3). Catalysed by phosphoserine phosphatase: aay (114122799).

[Reductive pentose phosphate cycle (Calvin cycle) (module M00165, partly present)]
Step 1: CO2 + D-Ribulose 1,5-bisphosphate => 3-Phospho-D-glycerate. Reaction R00024. No gene is listed for this step.
Step 2: 3-Phospho-D-glycerate <=> 3-Phospho-D-glyceroyl phosphate. Reaction R01512 (Pgk), as in step 7 of module M00001.
Step 3: 3-Phospho-D-glyceroyl phosphate <=> D-Glyceraldehyde 3-phosphate. Reaction R01061 (114124893, 114130423), as in step 6 of module M00001.
Step 4: D-Glyceraldehyde 3-phosphate <=> Glycerone phosphate. Reaction R01015 (Tpi), as in step 5 of module M00001.
Step 5: D-Glyceraldehyde 3-phosphate + Glycerone phosphate <=> D-Fructose 1,6-bisphosphate. Reaction R01068 (Ald1), as in step 4 of module M00001.
Step 6: D-Fructose 1,6-bisphosphate => D-Fructose 6-phosphate. D-Fructose 1,6-bisphosphate + H2O <=> D-Fructose 6-phosphate + Orthophosphate (R00762, EC 3.1.3.11). Catalysed by fructose-1,6-bisphosphatase I: fbp (114131816), 114131857.
Step 7: D-Fructose 6-phosphate + D-Glyceraldehyde 3-phosphate <=> D-Erythrose 4-phosphate + D-Xylulose 5-phosphate. Reaction R01067 (114128609), as in step 8 of module M00004.
Step 8: D-Erythrose 4-phosphate + Glycerone phosphate => Sedoheptulose 1,7-bisphosphate. Sedoheptulose 1,7-bisphosphate <=> Glycerone phosphate + D-Erythrose 4-phosphate (R01829, EC 4.1.2.13). Catalysed by fructose-bisphosphate aldolase, class I: Ald1.
Step 9: From the product of step 7: D-Erythrose 4-phosphate + D-Fructose 6-phosphate <=> Sedoheptulose 7-phosphate + D-Glyceraldehyde 3-phosphate. Reaction R08575 (Taldo), as in step 7 of module M00004.
Step 10: From the product of step 8: Sedoheptulose 1,7-bisphosphate => Sedoheptulose 7-phosphate. Reaction R01845. No gene is listed for this step.
Step 11: Sedoheptulose 7-phosphate + D-Glyceraldehyde 3-phosphate <=> D-Ribose 5-phosphate + D-Xylulose 5-phosphate. Reaction R01641 (114128609), as in step 6 of module M00004.
Step 12: D-Ribose 5-phosphate <=> D-Ribulose 5-phosphate. Reaction R01056 (Rpi), as in step 5 of module M00004.
Step 13: From the product of step 11: D-Xylulose 5-phosphate <=> D-Ribulose 5-phosphate. Reaction R01529 (Rpe), as in step 4 of module M00004.
Step 14: D-Ribulose 5-phosphate => D-Ribulose 1,5-bisphosphate. Reaction R01523. No gene is listed for this step.

[Photorespiration (module M00532, partly present)]
Step 1: D-Ribulose 1,5-bisphosphate => 2-Phosphoglycolate + 3-Phospho-D-glycerate. Reaction R03140. No gene is listed for this step.
Step 2: 2-Phosphoglycolate => Glycolate. 2-Phosphoglycolate + H2O <=> Glycolate + Orthophosphate (R01334, EC 3.1.3.18). Catalysed by phosphoglycolate phosphatase: 114129019.
Step 3: Glycolate + Oxygen <=> Glyoxylate + Hydrogen peroxide (R00475, EC 1.1.3.15). Catalysed by (S)-2-hydroxy-acid oxidase: Hao (114124583).
Step 4: Hydrogen peroxide => Oxygen. 2 Hydrogen peroxide <=> Oxygen + 2 H2O (R00009, EC 1.11.1.6). Catalysed by catalase: 114121294.
Step 5: From the product of step 3: Glyoxylate + L-Glutamate => 2-Oxoglutarate + Glycine. Glycine + 2-Oxoglutarate <=> Glyoxylate + L-Glutamate (R00372, EC 2.6.1.44). Catalysed by alanine-glyoxylate transaminase / (R)-3-amino-2-methylpropionate-pyruvate transaminase: 114130714.
  Alternative to step 5: Glyoxylate => Glycine. L-Alanine + Glyoxylate <=> Pyruvate + Glycine (R00369, EC 2.6.1.44). Catalysed by alanine-glyoxylate transaminase / (R)-3-amino-2-methylpropionate-pyruvate transaminase: 114130714.
Step 6: Glycine => L-Serine. 5,10-Methylenetetrahydrofolate + Glycine + H2O <=> Tetrahydrofolate + L-Serine (R00945, EC 2.1.2.1). Catalysed by glycine hydroxymethyltransferase: Shmt (114130040).
Step 7: L-Serine + Glyoxylate => Hydroxypyruvate + Glycine. Reaction R00588. No gene is listed for this step.
Step 8: Hydroxypyruvate => D-Glycerate. Reaction R01388 or R01392. No gene is listed for this step.
Step 9: D-Glycerate => 3-Phospho-D-glycerate. Reaction R01514. No gene is listed for this step.
Step 10: From the product of step 7: Glycine => Ammonia. Reaction R01221 (114121806, 114120659, 114129146, ppl), as in step 4 of module M00621.

[Malonate semialdehyde pathway, propanoyl-CoA => acetyl-CoA (module M00013, partly present)]
Step 1: Propanoyl-CoA => Propenoyl-CoA. Electron-transferring flavoprotein + Propanoyl-CoA <=> Reduced electron-transferring flavoprotein + Propenoyl-CoA (R04432, EC 1.3.8.1). Catalysed by butyryl-CoA dehydrogenase: 114119294, Arc42 (114126217). Alternatively: Propanoyl-CoA + Oxygen <=> Propenoyl-CoA + Hydrogen peroxide (R12356, EC 1.3.3.6). Catalysed by acyl-CoA oxidase: 114119353, 114119363, 114121532.
Step 2: Propenoyl-CoA => 3-Hydroxypropionyl-CoA. 3-Hydroxypropionyl-CoA <=> Propenoyl-CoA + H2O (R03045, EC 4.2.1.17). Catalysed by enoyl-CoA hydratase: Echs1 (114119477).
Step 3: 3-Hydroxypropionyl-CoA => 3-Hydroxypropanoate. 3-Hydroxypropanoate + CoA <=> 3-Hydroxypropionyl-CoA + H2O (R03158, EC 3.1.2.4). Catalysed by 3-hydroxyisobutyryl-CoA hydrolase: Hibch (114131415).
Step 4: 3-Hydroxypropanoate => 3-Oxopropanoate. Reaction R01608. No gene is listed for this step.
Step 5: 3-Oxopropanoate => Acetyl-CoA. 3-Oxopropanoate + CoA + NAD+ <=> Acetyl-CoA + CO2 + NADH + H+ (R00705, EC 1.2.1.18, 1.2.1.27). Catalysed by malonate-semialdehyde dehydrogenase (acetylating) / methylmalonate-semialdehyde dehydrogenase: 126554048. Alternatively: 3-Oxopropanoate + CoA + NADP+ <=> Acetyl-CoA + CO2 + NADPH + H+ (R00706, EC 1.2.1.18). Catalysed by malonate-semialdehyde dehydrogenase (acetylating) / methylmalonate-semialdehyde dehydrogenase: 126554048.

[Further reactions]
  Crotonoyl-CoA <=> (S)-3-Hydroxybutanoyl-CoA. (S)-3-Hydroxybutanoyl-CoA <=> Crotonoyl-CoA + H2O (R03026, EC 4.2.1.17). Catalysed by enoyl-CoA hydratase: Echs1.
  Acetoacetyl-CoA <=> Acetyl-CoA. 2 Acetyl-CoA <=> CoA + Acetoacetyl-CoA (R00238, EC 2.3.1.9). Catalysed by acetyl-CoA C-acetyltransferase: Acat1 (114119129), Acat2 (114125153).
  Pyruvate => Oxaloacetate. ATP + Pyruvate + HCO3- <=> ADP + Orthophosphate + Oxaloacetate (R00344, EC 6.4.1.1). Catalysed by pyruvate carboxylase: PCB (114129044).
  Oxaloacetate <=> L-Aspartate. L-Aspartate + 2-Oxoglutarate <=> Oxaloacetate + L-Glutamate (R00355, EC 2.6.1.1). Catalysed by aspartate aminotransferase, cytoplasmic: Got1 (114127965), 114130486, 114130497; aspartate aminotransferase, mitochondrial: Got2 (114127060).
  Pyruvate <=> L-Alanine. L-Alanine + 2-Oxoglutarate <=> Pyruvate + L-Glutamate (R00258, EC 2.6.1.2). Catalysed by alanine transaminase: 114122348.
  Acetate => Acetyl-CoA. ATP + Acetate + CoA <=> AMP + Diphosphate + Acetyl-CoA (R00235, EC 6.2.1.1). Catalysed by acetyl-CoA synthetase: AcCoAS (114127466).
  (S)-Malate <=> Pyruvate + CO2. (S)-Malate + NADP+ <=> Pyruvate + CO2 + NADPH + H+ (R00216, EC 1.1.1.40). Catalysed by malate dehydrogenase (oxaloacetate-decarboxylating)(NADP+): 114123432, Men-b (114123450).
  D-Ribose 5-phosphate <=> 5-Phospho-alpha-D-ribose 1-diphosphate. ATP + D-Ribose 5-phosphate <=> AMP + 5-Phospho-alpha-D-ribose 1-diphosphate (R01049, EC 2.7.6.1). Catalysed by ribose-phosphate pyrophosphokinase: Prps (114127692).
  2-Oxoglutarate <=> L-Glutamate. L-Glutamate + NADP+ + H2O <=> 2-Oxoglutarate + Ammonia + NADPH + H+ (R00248, EC 1.4.1.3). Catalysed by glutamate dehydrogenase (NAD(P)+): Gdh (114128528).
  Pyruvate => Acetyl-CoA. Pyruvate + CoA + NAD+ <=> Acetyl-CoA + CO2 + NADH + H+ (R00209, EC 1.2.1.104). Catalysed by pyruvate dehydrogenase E1 component subunit alpha: 114122671, 114130071; pyruvate dehydrogenase E1 component subunit beta: Pdhb (114123933); dihydrolipoyl dehydrogenase: 114120659; pyruvate dehydrogenase E2 component (dihydrolipoyllysine-residue acetyltransferase): 114123057, 114127936.
  Butanoyl-CoA => Crotonoyl-CoA. Butanoyl-CoA + FAD <=> FADH2 + Crotonoyl-CoA (R01175, EC 1.3.3.6, 1.3.8.1). Catalysed by acyl-CoA oxidase: 114119353, 114119363, 114121532; butyryl-CoA dehydrogenase: 114119294, Arc42.
  2-Oxoglutarate => Succinyl-CoA. 2-Oxoglutarate + CoA + NAD+ <=> Succinyl-CoA + CO2 + NADH + H+ (R08549, EC 1.2.1.105). Catalysed by 2-oxoglutarate dehydrogenase E1 component: Nc73EF; dihydrolipoyl dehydrogenase: 114120659; 2-oxoglutarate dehydrogenase E2 component (dihydrolipoamide succinyltransferase): 114130770.
  alpha-D-Glucose 6-phosphate <=> beta-D-Fructose 6-phosphate (R02740, EC 5.3.1.9). Catalysed by glucose-6-phosphate isomerase: Pgi.
  L-Serine => Ammonia + Pyruvate. L-Serine <=> Pyruvate + Ammonia (R00220, EC 4.3.1.19). Catalysed by threonine dehydratase: 114131786.
  Formaldehyde => Formate. S-(Hydroxymethyl)glutathione + NAD+ <=> S-Formylglutathione + NADH + H+ (R06983, EC 1.1.1.284). Catalysed by S-(hydroxymethyl)glutathione dehydrogenase / alcohol dehydrogenase: Fdh (114121372).
  D-Glucono-1,5-lactone => D-Gluconic acid. D-Glucono-1,5-lactone + H2O <=> D-Gluconic acid (R01519, EC 3.1.1.17). Catalysed by gluconolactonase: 114127193, 114127320.

[Modules complete in this genome]
  Serine biosynthesis, glycerate-3P => serine (M00020)
  Citrate cycle, first carbon oxidation, oxaloacetate => 2-oxoglutarate (M00010)
  Citrate cycle, second carbon oxidation, 2-oxoglutarate => oxaloacetate (M00011)
  Glycolysis, core module involving three-carbon compounds (M00002)
  Pentose phosphate pathway (Pentose phosphate cycle) (M00004)
  PRPP biosynthesis, ribose-5P => PRPP (M00005)
  Pentose phosphate pathway, oxidative phase, glucose-6P => ribulose-5P (M00006)
  Glycolysis (Embden-Meyerhof pathway), glucose => pyruvate (M00001)
  Pentose phosphate pathway, non-oxidative phase, fructose-6P => ribose-5P (M00007)
  Citrate cycle (TCA cycle, Krebs cycle) (M00009)
  Glycine cleavage system (M00621)
  Pyruvate oxidation, pyruvate => acetyl-CoA (M00307)
